Cardiolipin Biosynthesis CL(18:1(9Z)/22:6(4Z,7Z,10Z,13Z,16Z,19Z)/18:4(6Z,9Z,12Z,15Z)/22:5(4Z,7Z,10Z,13Z,16Z)) (SMP0216329)

Organism: Homo sapiens
Category: Metabolite Pathway / Metabolic

Summary:
Cardiolipin (CL) is an important component of the inner mitochondrial membrane where it constitutes about 20% of the total lipid composition. It is essential for the optimal function of numerous enzymes that are involved in mitochondrial energy metabolism (Wikipedia). Cardiolipin biosynthesis occurs mainly in the mitochondria, but there also exists an alternative synthesis route for CDP-diacylglycerol that takes place in the endoplasmic reticulum. This second route may supplement this pathway. All membrane-localized enzymes are coloured dark green in the image. First, dihydroxyacetone phosphate (or glycerone phosphate) from glycolysis is used by the cytosolic enzyme glycerol-3-phosphate dehydrogenase [NAD(+)] to synthesize sn-glycerol 3-phosphate. Second, the mitochondrial outer membrane enzyme glycerol-3-phosphate acyltransferase esterifies an acyl-group to the sn-1 position of sn-glycerol 3-phosphate to form 1-acyl-sn-glycerol 3-phosphate (lysophosphatidic acid or LPA). Third, the enzyme 1-acyl-sn-glycerol-3-phosphate acyltransferase converts LPA into phosphatidic acid (PA or 1,2-diacyl-sn-glycerol 3-phosphate) by esterifying an acyl-group to the sn-2 position of the glycerol backbone. PA is then transferred to the inner mitochondrial membrane to continue cardiolipin synthesis. Fourth, magnesium-dependent phosphatidate cytidylyltransferase catalyzes the conversion of PA into CDP-diacylglycerol. Fifth, CDP-diacylglycerol--glycerol-3-phosphate 3-phosphatidyltransferase synthesizes phosphatidylglycerophosphate (PGP). Sixth, phosphatidylglycerophosphatase and protein-tyrosine phosphatase dephosphorylates PGP to form phosphatidylglycerol (PG). Last, cardiolipin synthase catalyzes the synthesis of cardiolipin by transferring a phosphatidyl group from a second CDP-diacylglycerol to PG. It requires a divalent metal cation cofactor.

Proteins:
Glycerol-3-phosphate dehydrogenase [NAD(+)], cytoplasmic (GPD1, P21695); 1-Acyl-sn-glycerol-3-phosphate acyltransferase epsilon (AGPAT5, Q9NUQ2); Phosphatidate cytidylyltransferase 2 (CDS2, O95674); CDP-diacylglycerol--glycerol-3-phosphate 3-phosphatidyltransferase, mitochondrial (PGS1, Q32NB8); Phosphatidylglycerophosphatase and protein-tyrosine phosphatase 1 (PTPMT1, Q8WUK0); Cardiolipin synthase (CRLS1, Q9UJA2); Glycerol-3-phosphate acyltransferase

Genes in the diagram:
GPAM

Metabolites:
CDP-DG(18:1(9Z)/22:6(4Z,7Z,10Z,13Z,16Z,19Z)); Coenzyme A; Cytidine monophosphate; Cytidine triphosphate; Dihydroxyacetone phosphate; Docosahexaenoyl-CoA; Glycerol 3-phosphate; Hydrogen Ion; LysoPA(18:1(9Z)/0:0); NAD; NADH; Oleoyl-CoA; PA(18:1(9Z)/22:6(4Z,7Z,10Z,13Z,16Z,19Z)); PG(16:0/16:0); PGP(18:1(9Z)/22:6(4Z,7Z,10Z,13Z,16Z,19Z)); Phosphate; Pyrophosphate; Water

Reactions among these elements:
1. Dihydroxyacetone phosphate + NADH => Glycerol 3-phosphate + NAD; catalysed by Glycerol-3-phosphate dehydrogenase [NAD(+)], cytoplasmic (GPD1)
2. Oleoyl-CoA + Glycerol 3-phosphate => Coenzyme A + LysoPA(18:1(9Z)/0:0); catalysed by Glycerol-3-phosphate acyltransferase (GPAM), glycerol-3-phosphate acyltransferase
3. LysoPA(18:1(9Z)/0:0) + Docosahexaenoyl-CoA => PA(18:1(9Z)/22:6(4Z,7Z,10Z,13Z,16Z,19Z)) + Coenzyme A; catalysed by 1-Acyl-sn-glycerol-3-phosphate acyltransferase epsilon (AGPAT5)
4. Cytidine triphosphate + PA(18:1(9Z)/22:6(4Z,7Z,10Z,13Z,16Z,19Z)) => Pyrophosphate + CDP-DG(18:1(9Z)/22:6(4Z,7Z,10Z,13Z,16Z,19Z)); catalysed by Phosphatidate cytidylyltransferase 2 (CDS2)
5. CDP-DG(18:1(9Z)/22:6(4Z,7Z,10Z,13Z,16Z,19Z)) + Glycerol 3-phosphate => PGP(18:1(9Z)/22:6(4Z,7Z,10Z,13Z,16Z,19Z)) + Cytidine monophosphate; catalysed by CDP-diacylglycerol--glycerol-3-phosphate 3-phosphatidyltransferase, mitochondrial (PGS1)

References:
PMID 16678169, PMID 21173190, PMID 22409430, PMID 16460752, PMID 24549054, PMID 7772607, PMID 14702039, PMID 17974005